AGORA 1.03 Candidatus Nitrososphaera gargensis Ga9.2: Glutathione metabolism
Organism: Candidatus Nitrososphaera gargensis Ga9.2
4 reactions and 6 genes.

1. Alanyl Aminopeptidase (Cys-Gly) (AMPTASECG), EC 3.4.11.1, 3.4.11.2, 3.4.11.23
   L-cysteinylglycine + H2O -> L-cysteine + Glycine  (cytosol)
   Genes: g.238840.CDS.2795 or g.238840.CDS.3450 or g.238840.CDS.1872 or g.238840.CDS.3241 or g.238840.CDS.3241

2. 5-Oxoproline Amidohydrolase (ATP-Hydrolysing) (Ir) (OPAHir)
   5-oxoprolinate + ATP + 2 H2O -> ADP + L-glutamate(1-) + H+ + phosphate  (cytosol)
   Genes: g.238840.CDS.2645 or g.238840.CDS.3366

3. Gamma-glutamyltransferase (GGTA)
   L-cysteinylglycine + L-glutamate(1-) -> Reduced glutathione + H2O  (cytosol)
   Genes: unknown gene

4. glutathione disulfide reductase (GTHRD)
   2 Reduced glutathione + NADP+ <-> Oxidized glutathione + H+ + NADPH  (cytosol)
   Genes: unknown gene

Genes: g.238840.CDS.2795, g.238840.CDS.3450, g.238840.CDS.1872, g.238840.CDS.3241, g.238840.CDS.2645, g.238840.CDS.3366